inosine-5'-phosphate biosynthesis II in an organism or community that the file does not name
Subsystem of bin1 (pavan-kumar-s/community_modelling), a genome-scale metabolic model of an organism or community that the file does not name. It holds 5 reactions and 3 genes.

1. N6-(1,2-dicarboxyethyl)AMP AMP-lyase (fumarate-forming), EC 4.3.2.2
   Adenylosuccinate <-> AMP + Fumarate  (cytosol)
   Genes: NODE_22_59571_60935

2. 1-(5'-Phosphoribosyl)-5-amino-4-(N-succinocarboxamide)-imidazole AMP-lyase, EC 4.3.2.2
   SAICAR <-> H+ + Fumarate + AICAR  (cytosol)
   Genes: NODE_22_59571_60935

3. 10-Formyltetrahydrofolate:5'-phosphoribosyl-5-amino-4-imidazolecarboxamide formyltransferase, EC 2.1.2.3
   10-Formyltetrahydrofolate + AICAR <-> Tetrahydrofolate + FAICAR  (cytosol)
   Genes: NODE_48_403_1989

4. IMP 1,2-hydrolase (decyclizing), EC 3.5.4.10
   H2O + IMP <-> FAICAR  (cytosol)
   Genes: NODE_48_403_1989

5. 1-(5-Phosphoribosyl)-5-amino-4-carboxyimidazole:L-aspartate ligase (ADP-forming), EC 6.3.2.6
   ATP + L-Aspartate + 5'-Phosphoribosyl-4-carboxy-5-aminoimidazole -> Phosphate + H+ + ADP + SAICAR  (cytosol)
   Genes: NODE_17_45393_44683

Genes: NODE_22_59571_60935, NODE_48_403_1989, NODE_17_45393_44683